Fatty acid elongation in Citrobacter amalonaticus
Subsystem of 35703.153 (emmamglass/ProbioticsAndWomensHealth), a genome-scale metabolic model of Citrobacter amalonaticus. It holds 18 reactions and 9 genes.
The model file names no subsystems; reactions are grouped by the subsystem or pathway that their identifiers have in BiGG, VMH, KEGG or MetaCyc, so a group may be only a fragment of its pathway.
Identifiers like caf:AL524_03675 are KEGG genes, often of other species, which seem to stand in for this genome's matching genes.

- 3-Oxododecanoyl-CoA + CoA <-> Decanoyl-CoA + Acetyl-CoA in the cytosol. 3-ketoacyl-CoA thiolase (EC 2.3.1.16), encoded by caf:AL524_03675 or cfar:CI104_13795 or caf:AL524_10330.
- Butyryl-CoA + Acetyl-CoA <-> 3-Oxohexanoyl-CoA + CoA in the cytosol. Acetyl-Coa C-Acyltransferase, Putative / 3-Ketoacyl-Coa Thiolase, Putative (EC 2.3.1.16, 2.3.1.9), encoded by caf:AL524_03675 or cfar:CI104_13795 or caf:AL524_10960 or caf:AL524_10330 or caf:AL524_07560 or caf:AL524_01255.
- NADH + H+ + 3-Oxohexanoyl-CoA <-> NAD + (S)-Hydroxyhexanoyl-CoA in the cytosol. 3-Hydroxyacyl-Coa Dehydrogenase (C6:0) (EC 1.1.1.211, 1.1.1.35), encoded by caf:AL524_03680 or caf:AL524_10335.
- (S)-Hydroxyhexanoyl-CoA <-> (2E)-Hexenoyl-CoA + H2O in the cytosol. Enoyl-Coa Hydratase (C6:0) (EC 4.2.1.-, 4.2.1.17, 4.2.1.74), encoded by dex:HWD60_13890 or caf:AL524_03680 or caf:AL524_10335.
- 3-Oxopalmitoyl-CoA + CoA <-> Myristoyl-CoA + Acetyl-CoA in the cytosol. 3-ketoacyl-CoA thiolase (EC 2.3.1.155, 2.3.1.16), encoded by caf:AL524_03675 or cfar:CI104_13795 or caf:AL524_10330.
- Hexanoyl-CoA + Acetyl-CoA <-> 3-Oxooctanoyl-CoA + CoA in the cytosol. Acetyl-Coa C-Acyltransferase, Putative / 3-Ketoacyl-Coa Thiolase, Putative (EC 2.3.1.16), encoded by caf:AL524_03675 or cfar:CI104_13795 or caf:AL524_10330.
- NADH + H+ + 3-Oxooctanoyl-CoA <-> NAD + (S)-Hydroxyoctanoyl-CoA in the cytosol. 3-Hydroxyacyl-Coa Dehydrogenase (C8:0) (EC 1.1.1.211, 1.1.1.35), encoded by caf:AL524_03680 or caf:AL524_10335.
- (S)-Hydroxyoctanoyl-CoA <-> (2E)-Octenoyl-CoA + H2O in the cytosol. Enoyl-Coa Hydratase (C8:0) (EC 4.2.1.17, 4.2.1.74), encoded by dex:HWD60_13890 or caf:AL524_03680 or caf:AL524_10335.
- 3-Oxotetradecanoyl-CoA + CoA <-> Lauroyl-CoA + Acetyl-CoA in the cytosol. 3-ketoacyl-CoA thiolase (EC 2.3.1.16), encoded by caf:AL524_03675 or cfar:CI104_13795 or caf:AL524_10330.
- 3-Oxodecanoyl-CoA + CoA <-> Octanoyl-CoA + Acetyl-CoA in the cytosol. 3-ketoacyl-CoA thiolase (EC 2.3.1.16), encoded by caf:AL524_03675 or cfar:CI104_13795 or caf:AL524_10330.
- (S)-Hydroxydecanoyl-CoA <-> (2E)-Decenoyl-CoA + H2O in the cytosol. Enoyl-Coa Hydratase (C10:0) (EC 4.2.1.17, 4.2.1.74), encoded by dex:HWD60_13890 or caf:AL524_03680 or caf:AL524_10335.
- (S)-3-Hydroxyacyl-CoA <-> trans-2-Enoyl-CoA + H2O in the cytosol. (3S)-3-Hydroxyacyl-CoA hydro-lyase (EC 4.2.1.-, 4.2.1.134, 4.2.1.17), encoded by dex:HWD60_13890.
- NADH + H+ + 3-Oxododecanoyl-CoA <-> NAD + (S)-3-Hydroxydodecanoyl-CoA in the cytosol. 3-Hydroxyacyl-Coa Dehydrogenase (C12:0) (EC 1.1.1.211, 1.1.1.35), encoded by caf:AL524_03680 or caf:AL524_10335.
- (S)-3-Hydroxydodecanoyl-CoA <-> (2E)-Dodecenoyl-CoA + H2O in the cytosol. Enoyl-Coa Hydratase (C12:0) (EC 4.2.1.17, 4.2.1.74), encoded by dex:HWD60_13890 or caf:AL524_03680 or caf:AL524_10335.
- NADH + H+ + 3-Oxotetradecanoyl-CoA <-> NAD + (S)-3-Hydroxytetradecanoyl-CoA in the cytosol. 3-Hydroxyacyl-Coa Dehydrogenase (C14:0) (EC 1.1.1.211, 1.1.1.35), encoded by caf:AL524_03680 or caf:AL524_10335.
- (S)-3-Hydroxytetradecanoyl-CoA <-> (2E)-Tetradecenoyl-CoA + H2O in the cytosol. Enoyl-Coa Hydratase (C14:0) (EC 4.2.1.17, 4.2.1.74), encoded by dex:HWD60_13890 or caf:AL524_03680 or caf:AL524_10335.
- NADH + H+ + 3-Oxopalmitoyl-CoA <-> NAD + (S)-3-Hydroxyhexadecanoyl-CoA in the cytosol. 3-Hydroxyacyl-Coa Dehydrogenase (C16:0) (EC 1.1.1.211, 1.1.1.35), encoded by caf:AL524_03680 or caf:AL524_10335.
- (S)-3-Hydroxyhexadecanoyl-CoA <-> (2E)-Hexadecenoyl-CoA + H2O in the cytosol. Enoyl-Coa Hydratase (C16:0) (EC 4.2.1.17, 4.2.1.74), encoded by dex:HWD60_13890 or caf:AL524_03680 or caf:AL524_10335.